Metabolic pathways - Staphylococcus aureus M1 (MRSA) (part 4 of 6)
KEGG pathway saum01100
Organism: Staphylococcus aureus M1 (MRSA) (Prokaryotes > Bacteria > Bacilli > Staphylococcus)
Projected from a reference pathway through KEGG orthologs, so not all of it need apply to this organism.

## Acylglycerol degradation (module M00098, partly present)
(1) Triacylglycerol <=> 1,2-Diacyl-sn-glycerol. Triacylglycerol + H2O <=> 1,2-Diacyl-sn-glycerol + Fatty acid (R02250, EC 3.1.1.3). Catalysed by triacylglycerol lipase: BN843_27080, BN843_3260.
(2) 1,2-Diacyl-sn-glycerol <=> 1-Acylglycerol. 1,2-Diacyl-sn-glycerol + H2O <=> 1-Acylglycerol + Fatty acid (R02687, EC 3.1.1.3). Catalysed by triacylglycerol lipase: BN843_27080, BN843_3260.
(3) 1-Acylglycerol <=> Glycerol. Reaction R01351. No gene is listed for this step.

## Galactose degradation, Leloir pathway, galactose => alpha-D-glucose-1P (module M00632, partly present)
(1) D-Galactose <=> alpha-D-Galactose (R10619, EC 5.1.3.3). Catalysed by aldose 1-epimerase: BN843_23790.
(2) alpha-D-Galactose <=> alpha-D-Galactose 1-phosphate. Reaction R01092. No gene is listed for this step.
(3) alpha-D-Galactose 1-phosphate + UDP-glucose <=> UDP-alpha-D-galactose + D-Glucose 1-phosphate. Reaction R00955. No gene is listed for this step.
(4) UDP-alpha-D-galactose <=> UDP-glucose. UDP-glucose <=> UDP-alpha-D-galactose (R00291, EC 5.1.3.2). Catalysed by UDP-glucose 4-epimerase: BN843_1310.

## Further reactions
  (S)-3-Hydroxyhexadecanoyl-CoA <=> 3-Oxopalmitoyl-CoA. (S)-3-Hydroxyhexadecanoyl-CoA + NAD+ <=> 3-Oxopalmitoyl-CoA + NADH + H+ (R04737, EC 1.1.1.35). Catalysed by 3-hydroxyacyl-CoA dehydrogenase: BN843_2300.
  3-Oxopalmitoyl-CoA <=> Tetradecanoyl-CoA + Acetyl-CoA. Tetradecanoyl-CoA + Acetyl-CoA <=> CoA + 3-Oxopalmitoyl-CoA (R03991, EC 2.3.1.16). Catalysed by acetyl-CoA acyltransferase: BN843_2290.
  (S)-3-Hydroxytetradecanoyl-CoA <=> 3-Oxotetradecanoyl-CoA. (S)-3-Hydroxytetradecanoyl-CoA + NAD+ <=> 3-Oxotetradecanoyl-CoA + NADH (R04739, EC 1.1.1.35). Catalysed by 3-hydroxyacyl-CoA dehydrogenase: BN843_2300.
  3-Oxotetradecanoyl-CoA <=> Lauroyl-CoA + Acetyl-CoA. Lauroyl-CoA + Acetyl-CoA <=> CoA + 3-Oxotetradecanoyl-CoA (R03858, EC 2.3.1.16). Catalysed by acetyl-CoA acyltransferase: BN843_2290.
  (S)-3-Hydroxydodecanoyl-CoA <=> 3-Oxododecanoyl-CoA. (S)-3-Hydroxydodecanoyl-CoA + NAD+ <=> 3-Oxododecanoyl-CoA + NADH + H+ (R04741, EC 1.1.1.35). Catalysed by 3-hydroxyacyl-CoA dehydrogenase: BN843_2300.
  3-Oxododecanoyl-CoA <=> Decanoyl-CoA + Acetyl-CoA. Decanoyl-CoA + Acetyl-CoA <=> CoA + 3-Oxododecanoyl-CoA (R04742, EC 2.3.1.16). Catalysed by acetyl-CoA acyltransferase: BN843_2290.
  (S)-Hydroxydecanoyl-CoA <=> 3-Oxodecanoyl-CoA. (S)-Hydroxydecanoyl-CoA + NAD+ <=> 3-Oxodecanoyl-CoA + NADH + H+ (R04743, EC 1.1.1.35). Catalysed by 3-hydroxyacyl-CoA dehydrogenase: BN843_2300.
  3-Oxodecanoyl-CoA <=> Octanoyl-CoA + Acetyl-CoA. Octanoyl-CoA + Acetyl-CoA <=> CoA + 3-Oxodecanoyl-CoA (R03778, EC 2.3.1.16). Catalysed by acetyl-CoA acyltransferase: BN843_2290.
  (S)-3-Hydroxyoctanoyl-CoA <=> 3-Oxooctanoyl-CoA. (S)-3-Hydroxyoctanoyl-CoA + NAD+ <=> 3-Oxooctanoyl-CoA + NADH + H+ (R04745, EC 1.1.1.35). Catalysed by 3-hydroxyacyl-CoA dehydrogenase: BN843_2300.
  3-Oxooctanoyl-CoA <=> Hexanoyl-CoA + Acetyl-CoA. Hexanoyl-CoA + Acetyl-CoA <=> CoA + 3-Oxooctanoyl-CoA (R04747, EC 2.3.1.16). Catalysed by acetyl-CoA acyltransferase: BN843_2290.
  (S)-Hydroxyhexanoyl-CoA <=> 3-Oxohexanoyl-CoA. (S)-Hydroxyhexanoyl-CoA + NAD+ <=> 3-Oxohexanoyl-CoA + NADH + H+ (R04748, EC 1.1.1.35). Catalysed by 3-hydroxyacyl-CoA dehydrogenase: BN843_2300.
  3-Oxohexanoyl-CoA <=> Butanoyl-CoA + Acetyl-CoA. Acetyl-CoA + Butanoyl-CoA <=> CoA + 3-Oxohexanoyl-CoA (R01177, EC 2.3.1.16, 2.3.1.9). Catalysed by acetyl-CoA C-acetyltransferase: BN843_3600, BN843_5690; acetyl-CoA acyltransferase: BN843_2290.
  (S)-3-Hydroxybutanoyl-CoA <=> Acetoacetyl-CoA. (S)-3-Hydroxybutanoyl-CoA + NAD+ <=> Acetoacetyl-CoA + NADH + H+ (R01975, EC 1.1.1.35). Catalysed by 3-hydroxyacyl-CoA dehydrogenase: BN843_2300.
  Propenoyl-CoA <=> Propanoyl-CoA. Propanoyl-CoA + NADP+ <=> Propenoyl-CoA + NADPH + H+ (R00919, EC 1.3.1.-). Catalysed by acrylyl-CoA reductase (NADPH): BN843_24110, BN843_p20.
  Catechol <=> 2-Hydroxymuconate semialdehyde. Catechol + Oxygen <=> 2-Hydroxymuconate semialdehyde (R00816, EC 1.13.11.2). Catalysed by catechol 2,3-dioxygenase: BN843_11010, BN843_25580.
  2-Hydroxymuconate <=> gamma-Oxalocrotonate (R03966, EC 5.3.2.6). Catalysed by 4-oxalocrotonate tautomerase: BN843_12770.
  Acetaldehyde <=> Acetyl-CoA. Acetaldehyde + CoA + NAD+ <=> Acetyl-CoA + NADH + H+ (R00228, EC 1.2.1.10). Catalysed by acetaldehyde dehydrogenase / alcohol dehydrogenase: Alcohol dehydrogenase (BN843_1530).
  4-Methylcatechol <=> 2-Hydroxy-5-methyl-cis,cis-muconic semialdehyde. 4-Methylcatechol + Oxygen <=> 2-Hydroxy-5-methyl-cis,cis-muconic semialdehyde (R05295, EC 1.13.11.2). Catalysed by catechol 2,3-dioxygenase: BN843_11010, BN843_25580.
  2-Hydroxy-5-methyl-cis,cis-muconate <=> 2-Oxo-5-methyl-cis-muconate (R05389, EC 5.3.2.6). Catalysed by 4-oxalocrotonate tautomerase: BN843_12770.
  3-Oxo-OPC8-CoA <=> OPC6-CoA. OPC6-CoA + Acetyl-CoA <=> CoA + 3-Oxo-OPC8-CoA (R07891, EC 2.3.1.16). Catalysed by acetyl-CoA acyltransferase: BN843_2290.
  3-Oxo-OPC6-CoA <=> OPC4-CoA. OPC4-CoA + Acetyl-CoA <=> CoA + 3-Oxo-OPC6-CoA (R07895, EC 2.3.1.16). Catalysed by acetyl-CoA acyltransferase: BN843_2290.
  3-Oxo-OPC4-CoA <=> (+)-7-Isojasmonic acid CoA. (+)-7-Isojasmonic acid CoA + Acetyl-CoA <=> CoA + 3-Oxo-OPC4-CoA (R07899, EC 2.3.1.16). Catalysed by acetyl-CoA acyltransferase: BN843_2290.
  Pyruvate <=> Oxaloacetate. ATP + Pyruvate + HCO3- <=> ADP + Orthophosphate + Oxaloacetate (R00344, EC 6.4.1.1). Catalysed by pyruvate carboxylase: BN843_10190.
  2-Oxoglutarate <=> L-Glutamate. L-Glutamate + NADP+ + H2O <=> 2-Oxoglutarate + Ammonia + NADPH + H+ (R00248, EC 1.4.1.13). Catalysed by glutamate synthase (NADPH) large chain: BN843_4540; glutamate synthase (NADPH) small chain: BN843_4550.
  D-Erythrose 4-phosphate + Glycerone phosphate <=> Sedoheptulose 1,7-bisphosphate. Sedoheptulose 1,7-bisphosphate <=> Glycerone phosphate + D-Erythrose 4-phosphate (R01829, EC 4.1.2.13). Catalysed by fructose-bisphosphate aldolase, class I: BN843_26420; fructose-bisphosphate aldolase, class II: BN843_21620.
  5'-Methylthioadenosine <=> 5-Methylthio-D-ribose. 5'-Methylthioadenosine + H2O <=> Adenine + 5-Methylthio-D-ribose (R01401, EC 3.2.2.9). Catalysed by adenosylhomocysteine nucleosidase: BN843_16020.
  5'-Methylthioadenosine <=> S-Methyl-5-thio-D-ribose 1-phosphate. 5'-Methylthioadenosine + Orthophosphate <=> Adenine + S-Methyl-5-thio-D-ribose 1-phosphate (R01402, EC 2.4.2.28). Catalysed by purine-nucleoside/S-methyl-5'-thioadenosine phosphorylase / adenosine deaminase: BN843_10940.
  CTP + D-Ribitol 5-phosphate <=> CDP-ribitol. CTP + D-Ribitol 5-phosphate <=> Diphosphate + CDP-ribitol (R02921, EC 2.7.7.40). Catalysed by D-ribitol-5-phosphate cytidylyltransferase: BN843_2500, BN843_2540.
  Glutaryl-CoA <=> Crotonoyl-CoA. Glutaryl-CoA + Electron-transferring flavoprotein <=> Crotonoyl-CoA + Reduced electron-transferring flavoprotein + CO2 (R02488, EC 1.3.8.6). Catalysed by glutaryl-CoA dehydrogenase: BN843_2310.
  Hydroxypyruvate <=> D-Glycerate. D-Glycerate + NAD+ <=> Hydroxypyruvate + NADH + H+ (R01388, EC 1.1.1.26). Catalysed by glyoxylate reductase: BN843_8350.
  D-Glycerate <=> 2-Phospho-D-glycerate. D-Glycerate + ATP <=> 2-Phospho-D-glycerate + ADP (R08572, EC 2.7.1.165). Catalysed by glycerate 2-kinase: BN843_24730, BN843_7420.
  alpha-D-Glucose 6-phosphate <=> beta-D-Glucose 6-phosphate (R02739, EC 5.3.1.9). Catalysed by glucose-6-phosphate isomerase: BN843_8670.
  2-Phosphoglycolate <=> Glycolate. 2-Phosphoglycolate + H2O <=> Glycolate + Orthophosphate (R01334, EC 3.1.3.18). Catalysed by phosphoglycolate phosphatase: BN843_5490, BN843_5660.
  Uridine <=> alpha-D-Ribose 1-phosphate. Uridine + Orthophosphate <=> Uracil + alpha-D-Ribose 1-phosphate (R01876, EC 2.4.2.2). Catalysed by pyrimidine-nucleoside phosphorylase: BN843_21730.
  Guanosine <=> alpha-D-Ribose 1-phosphate. Guanosine + Orthophosphate <=> Guanine + alpha-D-Ribose 1-phosphate (R02147, EC 2.4.2.1). Catalysed by purine-nucleoside phosphorylase: BN843_1390, BN843_21750; purine-nucleoside/S-methyl-5'-thioadenosine phosphorylase / adenosine deaminase: BN843_10940.
  Adenylyl-[sulfur-carrier protein] <=> Thiocarboxy-[sulfur-carrier protein]. [Enzyme]-S-sulfanylcysteine + Adenylyl-[sulfur-carrier protein] + Reduced acceptor <=> AMP + Thiocarboxy-[sulfur-carrier protein] + [Enzyme]-cysteine + Acceptor (R07461, EC 2.8.1.4). Catalysed by tRNA uracil 4-sulfurtransferase: BN843_17180.
  4-Amino-5-hydroxymethyl-2-methylpyrimidine diphosphate + 2-(2-Carboxy-4-methylthiazol-5-yl)ethyl phosphate <=> Thiamin monophosphate. 4-Amino-5-hydroxymethyl-2-methylpyrimidine diphosphate + 2-(2-Carboxy-4-methylthiazol-5-yl)ethyl phosphate <=> Thiamin monophosphate + Diphosphate + CO2 (R10712, EC 2.5.1.3). Catalysed by thiamine-phosphate pyrophosphorylase: BN843_21280.
  2-Methoxy-6-all-trans-polyprenyl-1,4-benzoquinol <=> 5-Methoxy-2-methyl-3-(all-trans-polyprenyl)benzene-1,4-diol. S-Adenosyl-L-methionine + 2-Methoxy-6-all-trans-polyprenyl-1,4-benzoquinol <=> S-Adenosyl-L-homocysteine + 5-Methoxy-2-methyl-3-(all-trans-polyprenyl)benzene-1,4-diol (R09737, EC 2.1.1.201). Catalysed by demethylmenaquinone methyltransferase / 2-methoxy-6-polyprenyl-1,4-benzoquinol methylase: BN843_14060.
  Xylitol <=> D-Xylulose. Xylitol + NAD+ <=> D-Xylulose + NADH + H+ (R01896, EC 1.1.1.14). Catalysed by L-iditol 2-dehydrogenase: BN843_2470, BN843_2490.
  N-Succinyl-LL-2,6-diaminoheptanedioate <=> LL-2,6-Diaminoheptanedioate. N-Succinyl-LL-2,6-diaminoheptanedioate + H2O <=> Succinate + LL-2,6-Diaminoheptanedioate (R02734, EC 3.5.1.18). Catalysed by succinyl-diaminopimelate desuccinylase: BN843_17540, BN843_20550.
  3-Oxoadipyl-CoA <=> Succinyl-CoA. Succinyl-CoA + Acetyl-CoA <=> CoA + 3-Oxoadipyl-CoA (R00829, EC 2.3.1.16). Catalysed by acetyl-CoA acyltransferase: BN843_2290.
  Nicotinate D-ribonucleotide <=> Deamino-NAD+. ATP + Nicotinate D-ribonucleotide <=> Diphosphate + Deamino-NAD+ (R03005, EC 2.7.7.18). Catalysed by nicotinate-nucleotide adenylyltransferase: BN843_15970.
  Deamino-NAD+ <=> NAD+. ATP + Deamino-NAD+ + Ammonia <=> AMP + Diphosphate + NAD+ (R00189, EC 6.3.1.5). Catalysed by NAD+ synthase: BN843_19520.
  L-Leucine <=> 4-Methyl-2-oxopentanoate. L-Leucine + 2-Oxoglutarate <=> 4-Methyl-2-oxopentanoate + L-Glutamate (R01090, EC 2.6.1.42). Catalysed by branched-chain amino acid aminotransferase: BN843_5470.
  4-Methyl-2-oxopentanoate + Thiamin diphosphate <=> 3-Methyl-1-hydroxybutyl-ThPP + CO2 (R07601, EC 1.2.4.4). Catalysed by 2-oxoisovalerate dehydrogenase E1 component subunit alpha: BN843_15230; 2-oxoisovalerate dehydrogenase E1 component subunit beta: BN843_15220.
  3-Methyl-1-hydroxybutyl-ThPP + Enzyme N6-(lipoyl)lysine <=> [Dihydrolipoyllysine-residue (2-methylpropanoyl)transferase] S-(3-methylbutanoyl)dihydrolipoyllysine + Thiamin diphosphate (R07602, EC 1.2.4.4). Catalysed by 2-oxoisovalerate dehydrogenase E1 component subunit alpha: BN843_15230; 2-oxoisovalerate dehydrogenase E1 component subunit beta: BN843_15220.
  [Dihydrolipoyllysine-residue (2-methylpropanoyl)transferase] S-(3-methylbutanoyl)dihydrolipoyllysine <=> 3-Methylbutanoyl-CoA + Enzyme N6-(dihydrolipoyl)lysine. 3-Methylbutanoyl-CoA + Enzyme N6-(dihydrolipoyl)lysine <=> CoA + [Dihydrolipoyllysine-residue (2-methylpropanoyl)transferase] S-(3-methylbutanoyl)dihydrolipoyllysine (R04097, EC 2.3.1.168). Catalysed by 2-oxoisovalerate dehydrogenase E2 component (dihydrolipoyl transacylase): BN843_15210.
  D-Fructose 6-phosphate <=> D-Mannose 6-phosphate. D-Mannose 6-phosphate <=> D-Fructose 6-phosphate (R00772, EC 5.3.1.8). Catalysed by mannose-6-phosphate isomerase: BN843_21800, BN843_26800.
  4-(Cytidine 5'-diphospho)-2-C-methyl-D-erythritol <=> 2-Phospho-4-(cytidine 5'-diphospho)-2-C-methyl-D-erythritol. 4-(Cytidine 5'-diphospho)-2-C-methyl-D-erythritol + ATP <=> 2-Phospho-4-(cytidine 5'-diphospho)-2-C-methyl-D-erythritol + ADP (R05634, EC 2.7.1.148). Catalysed by 4-diphosphocytidyl-2-C-methyl-D-erythritol kinase: BN843_4780.
  Anthraniloyl-CoA <=> 2-Methylquinolin-4-ol. Anthraniloyl-CoA + 2 Malonyl-CoA <=> 2-Methylquinolin-4-ol + 3 CO2 + 3 CoA (R12049, EC 2.3.1.-). Catalysed by acyl carrier protein: BN843_11400.
  Indoleglycerol phosphate <=> Indole. Indoleglycerol phosphate <=> Indole + D-Glyceraldehyde 3-phosphate (R02340, EC 4.2.1.20). Catalysed by tryptophan synthase alpha chain: BN843_12870; tryptophan synthase beta chain: BN843_12860.
  Acetate <=> Acetyl-CoA. ATP + Acetate + CoA <=> AMP + Diphosphate + Acetyl-CoA (R00235, EC 6.2.1.1). Catalysed by acetyl-CoA synthetase: BN843_17360, BN843_26440.
  5,10-Methylenetetrahydrofolate <=> 5-Methyltetrahydrofolate. 5-Methyltetrahydrofolate + NAD+ <=> 5,10-Methylenetetrahydrofolate + NADH + H+ (R07168, EC 1.5.1.54). Catalysed by methionine synthase / methylenetetrahydrofolate reductase (NADH): BN843_3630.
  Adenosine <=> Inosine. Adenosine + H2O <=> Inosine + Ammonia (R01560, EC 3.5.4.4). Catalysed by purine-nucleoside/S-methyl-5'-thioadenosine phosphorylase / adenosine deaminase: BN843_10940.
  Inosine <=> Hypoxanthine. Inosine + Orthophosphate <=> Hypoxanthine + alpha-D-Ribose 1-phosphate (R01863, EC 2.4.2.1). Catalysed by purine-nucleoside phosphorylase: BN843_1390, BN843_21750; purine-nucleoside/S-methyl-5'-thioadenosine phosphorylase / adenosine deaminase: BN843_10940.
  Thiamin monophosphate <=> Thiamine. Thiamin monophosphate + H2O <=> Thiamine + Orthophosphate (R02135, EC 3.1.3.1, 3.1.3.100). Catalysed by alkaline phosphatase: BN843_26640; ribosome biogenesis GTPase / thiamine phosphate phosphatase: BN843_11290.
  Thiamine <=> Thiamin diphosphate. ATP + Thiamine <=> AMP + Thiamin diphosphate (R00619, EC 2.7.6.2). Catalysed by thiamine pyrophosphokinase: BN843_11310.
  2-trans,6-trans-Farnesal <=> Farnesoic acid. 2-trans,6-trans-Farnesal + NAD+ + H2O <=> Farnesoic acid + NADH + H+ (R08146, EC 1.2.1.3). Catalysed by aldehyde dehydrogenase (NAD+): BN843_1730, BN843_21590.
  L-Threonine <=> 2-Oxobutanoate. L-Threonine <=> 2-Oxobutanoate + Ammonia (R00996, EC 4.3.1.19). Catalysed by threonine dehydratase: BN843_13720, BN843_20940.
  Pimelate <=> Pimeloyl-CoA. ATP + Pimelate + CoA <=> AMP + Diphosphate + Pimeloyl-CoA (R03209, EC 6.2.1.14). Catalysed by 6-carboxyhexanoate--CoA ligase: BN843_24650.
  7,8-Dihydroneopterin 3'-triphosphate <=> 6-Pyruvoyltetrahydropterin. 7,8-Dihydroneopterin 3'-triphosphate <=> 6-Pyruvoyltetrahydropterin + Triphosphate (R04286, EC 4.2.3.12). Catalysed by 6-pyruvoyltetrahydropterin/6-carboxytetrahydropterin synthase: BN843_7120.
  Ammonia <=> L-Glutamine. ATP + L-Glutamate + Ammonia <=> ADP + Orthophosphate + L-Glutamine (R00253, EC 6.3.1.2). Catalysed by glutamine synthetase: BN843_12170.
  L-Arginine <=> L-Ornithine + Urea. L-Arginine + H2O <=> L-Ornithine + Urea (R00551, EC 3.5.3.1). Catalysed by arginase: BN843_21980.
  O-Phospho-L-homoserine <=> L-Threonine. O-Phospho-L-homoserine + H2O <=> L-Threonine + Orthophosphate (R01466, EC 4.2.3.1). Catalysed by threonine synthase: BN843_12450.
  Ascorbate <=> L-Ascorbate 6-phosphate. Protein N(pi)-phospho-L-histidine + Ascorbate <=> Protein histidine + L-Ascorbate 6-phosphate (R07671, EC 2.7.1.194). Catalysed by ascorbate PTS system EIIA or EIIAB component: BN843_3370; ascorbate PTS system EIIB component: BN843_3360; ascorbate PTS system EIIC component: BN843_3350.
  L-Serine <=> Pyruvate. L-Serine <=> Pyruvate + Ammonia (R00220, EC 4.3.1.17, 4.3.1.19). Catalysed by L-serine dehydratase: BN843_25660, BN843_25670; threonine dehydratase: BN843_13720, BN843_20940.
  3-Aminopropanal <=> beta-Alanine. 3-Aminopropanal + NAD+ + H2O <=> beta-Alanine + NADH + H+ (R00904, EC 1.2.1.3). Catalysed by aldehyde dehydrogenase (NAD+): BN843_1730, BN843_21590.
  8-Amino-7-(carboxyamino)nonanoate <=> Dethiobiotin. 8-Amino-7-(carboxyamino)nonanoate + ATP <=> Dethiobiotin + ADP + Orthophosphate (R12934, EC 6.3.3.3). Catalysed by dethiobiotin synthetase: BN843_24690.
  Decaprenol phosphate + UDP-N-acetyl-D-glucosamine <=> GlcNAc-pyrophosphoryldecaprenol. UDP-N-acetyl-D-glucosamine + Decaprenol phosphate <=> UMP + GlcNAc-pyrophosphoryldecaprenol (R12075, EC 2.7.8.35). Catalysed by UDP-GlcNAc:undecaprenyl-phosphate/decaprenyl-phosphate GlcNAc-1-phosphate transferase: BN843_7470.
  1D-myo-Inositol 3-phosphate <=> myo-Inositol. 1D-myo-Inositol 3-phosphate + H2O <=> myo-Inositol + Orthophosphate (R01187, EC 3.1.3.25). Catalysed by myo-inositol-1(or 4)-monophosphatase: BN843_10120, BN843_23480.
  N4-Acetylaminobutanal <=> 4-Acetamidobutanoate. N4-Acetylaminobutanal + NAD+ + H2O <=> 4-Acetamidobutanoate + NADH + H+ (R05050, EC 1.2.1.3). Catalysed by aldehyde dehydrogenase (NAD+): BN843_1730, BN843_21590.
  Sulfite <=> Hydrogen sulfide. Hydrogen sulfide + 3 NADP+ + 3 H2O <=> Sulfite + 3 NADPH + 3 H+ (R00858, EC 1.8.1.2). Catalysed by sulfite reductase (NADPH) flavoprotein alpha-component: BN843_26560.
  1-Acyl-sn-glycerol 3-phosphate <=> Phosphatidate. Phosphatidate + CoA <=> 1-Acyl-sn-glycerol 3-phosphate + Acyl-CoA (R02241, EC 2.3.1.51). Catalysed by 1-acyl-sn-glycerol-3-phosphate acyltransferase: BN843_17300.
  [Lipoyl-carrier protein E2]-N6-octanoyl-L-lysine <=> Enzyme N6-(dihydrolipoyl)lysine. [Lipoyl-carrier protein E2]-N6-octanoyl-L-lysine + [Fe-S] cluster scaffold protein carrying a [4Fe-4S]2+ cluster + 2 S-Adenosyl-L-methionine + 2 Reduced [2Fe-2S] ferredoxin + 8 H+ <=> Enzyme N6-(dihydrolipoyl)lysine + [Fe-S] cluster scaffold protein + 2 Hydrogen sulfide + 4 Fe2+ + 2 L-Methionine + 2 5'-Deoxyadenosine + 2 Oxidized [2Fe-2S] ferredoxin (R12423, EC 2.8.1.8). Catalysed by lipoyl synthase: BN843_8300.
  2,5-Dioxopentanoate <=> 2-Oxoglutarate. 2,5-Dioxopentanoate + NADP+ + H2O <=> 2-Oxoglutarate + NADPH + H+ (R00264, EC 1.2.1.3). Catalysed by aldehyde dehydrogenase (NAD+): BN843_1730, BN843_21590.
  3-Phospho-D-glycerate <=> 3-Phosphonooxypyruvate. 3-Phospho-D-glycerate + NAD+ <=> 3-Phosphonooxypyruvate + NADH + H+ (R01513, EC 1.1.1.95). Catalysed by D-3-phosphoglycerate dehydrogenase / 2-oxoglutarate reductase: BN843_17270.
  4-Aminobutanoate <=> Succinate semialdehyde. 4-Aminobutanoate + 2-Oxoglutarate <=> Succinate semialdehyde + L-Glutamate (R01648, EC 2.6.1.19). Catalysed by 4-aminobutyrate aminotransferase: BN843_26400.
  Phosphatidate <=> CDP-diacylglycerol. CTP + Phosphatidate <=> Diphosphate + CDP-diacylglycerol (R01799, EC 2.7.7.41). Catalysed by phosphatidate cytidylyltransferase: BN843_11690.
  L-Ornithine <=> D-Ornithine (R00672, EC 5.1.1.12). Catalysed by ornithine racemase: BN843_22180.
  L-Arogenate <=> L-Phenylalanine. L-Arogenate <=> L-Phenylalanine + H2O + CO2 (R00691, EC 4.2.1.51). Catalysed by prephenate dehydratase: BN843_19550.
  L-Glutamate 5-semialdehyde <=> L-Glutamate. L-Glutamate 5-semialdehyde + NADP+ + H2O <=> L-Glutamate + NADPH + H+ (R13148, EC 1.2.1.88). Catalysed by 1-pyrroline-5-carboxylate dehydrogenase: BN843_25910.
  Nitrate <=> Nitrite. Nitrate + Hydroquinone <=> Nitrite + Quinone + H2O (R09497, EC 1.7.5.1). Catalysed by nitrate reductase / nitrite oxidoreductase, alpha subunit: BN843_24380; nitrate reductase / nitrite oxidoreductase, beta subunit: BN843_24370; nitrate reductase gamma subunit: BN843_24350.
  D-Glucose 1-phosphate <=> D-Glucose 6-phosphate (R08639, EC 5.4.2.2). Catalysed by phosphoglucomutase: BN843_25290.
  Hexadecanoic acid <=> Palmitoyl-CoA. ATP + Hexadecanoic acid + CoA <=> AMP + Palmitoyl-CoA + Diphosphate (R01280, EC 6.2.1.3). Catalysed by long-chain-fatty-acid---CoA ligase: BN843_2320.
  D-Ribose 5-phosphate <=> 5-Phospho-alpha-D-ribose 1-diphosphate. ATP + D-Ribose 5-phosphate <=> AMP + 5-Phospho-alpha-D-ribose 1-diphosphate (R01049, EC 2.7.6.1). Catalysed by ribose-phosphate pyrophosphokinase: BN843_4840.
  D-Ribose 5-phosphate + D-Glyceraldehyde 3-phosphate + L-Glutamine <=> Pyridoxal phosphate. D-Ribose 5-phosphate + D-Glyceraldehyde 3-phosphate + L-Glutamine <=> Pyridoxal phosphate + L-Glutamate + 3 H2O + Orthophosphate (R10089, EC 4.3.3.6). Catalysed by pyridoxal 5'-phosphate synthase pdxS subunit: BN843_5120; pyridoxal 5'-phosphate synthase pdxT subunit: BN843_5130.
  2-Oxoadipate <=> Glutaryl-CoA. 2-Oxoadipate + CoA + NAD+ <=> Glutaryl-CoA + CO2 + NADH + H+ (R01933, EC 1.2.1.-). Catalysed by dihydrolipoyl dehydrogenase: BN843_10010, BN843_15240; 2-oxoglutarate dehydrogenase E2 component (dihydrolipoamide succinyltransferase): BN843_13280.
  Malonyl-[acyl-carrier protein] + Hexadecanoyl-[acp] <=> 3-Oxostearoyl-[acp]. Hexadecanoyl-[acp] + Malonyl-[acyl-carrier protein] <=> 3-Oxostearoyl-[acp] + Acyl-carrier protein + CO2 (R07762, EC 2.3.1.179). Catalysed by 3-oxoacyl-[acyl-carrier-protein] synthase II: BN843_8880.
  3-Oxostearoyl-[acp] <=> (3R)-3-Hydroxyoctadecanoyl-[acyl-carrier protein]. 3-Oxostearoyl-[acp] + NADPH + H+ <=> (3R)-3-Hydroxyoctadecanoyl-[acyl-carrier protein] + NADP+ (R07763, EC 1.1.1.100). Catalysed by 3-oxoacyl-[acyl-carrier protein] reductase: BN843_11390, BN843_11880.
  (3R)-3-Hydroxyoctadecanoyl-[acyl-carrier protein] <=> (2E)-Octadecenoyl-[acp]. (3R)-3-Hydroxyoctadecanoyl-[acyl-carrier protein] <=> (2E)-Octadecenoyl-[acp] + H2O (R07764, EC 2.3.1.-, 4.2.1.-). Catalysed by 3-hydroxyacyl-[acyl-carrier-protein] dehydratase: BN843_21360.
  (2E)-Octadecenoyl-[acp] <=> Octadecanoyl-[acyl-carrier protein]. (2E)-Octadecenoyl-[acp] + NADH + H+ <=> Octadecanoyl-[acyl-carrier protein] + NAD+ (R07765, EC 1.3.1.9). Catalysed by enoyl-[acyl-carrier protein] reductase I: BN843_9150.
  Retinol <=> Retinal. Retinol + NAD+ <=> Retinal + NADH + H+ (R02124, EC 1.1.1.1). Catalysed by alcohol dehydrogenase, propanol-preferring: BN843_6090.
  CoA <=> Acyl-carrier protein. CoA + Apo-[acyl-carrier protein] <=> Adenosine 3',5'-bisphosphate + Acyl-carrier protein (R01625, EC 2.7.8.7). Catalysed by holo-[acyl-carrier protein] synthase: BN843_21090.
  3-Oxopropanoate <=> beta-Alanine. beta-Alanine + 2-Oxoglutarate <=> 3-Oxopropanoate + L-Glutamate (R00908, EC 2.6.1.19). Catalysed by 4-aminobutyrate aminotransferase: BN843_26400.
  Propanoyl-CoA <=> Propanoyl phosphate. Propanoyl-CoA + Orthophosphate <=> Propanoyl phosphate + CoA (R00921, EC 2.3.1.8). Catalysed by phosphate acetyltransferase: BN843_5810.
  Propanoyl-CoA <=> 2-Methylacetoacetyl-CoA. Propanoyl-CoA + Acetyl-CoA <=> CoA + 2-Methylacetoacetyl-CoA (R00927, EC 2.3.1.16). Catalysed by acetyl-CoA acyltransferase: BN843_2290.
  Propanoyl-CoA <=> Enzyme N6-(S-propyldihydrolipoyl)lysine. Propanoyl-CoA + Enzyme N6-(dihydrolipoyl)lysine <=> CoA + Enzyme N6-(S-propyldihydrolipoyl)lysine (R10998, EC 2.3.1.168). Catalysed by 2-oxoisovalerate dehydrogenase E2 component (dihydrolipoyl transacylase): BN843_15210.
  L-Glutamate <=> L-Glutamine. L-Glutamine + H2O <=> L-Glutamate + Ammonia (R00256, EC 3.5.1.2, 6.3.5.5). Catalysed by carbamoyl-phosphate synthase large subunit: BN843_11100; carbamoyl-phosphate synthase small subunit: BN843_11090; phosphoribosylformylglycinamidine synthase subunit PurQ / glutaminase: BN843_9740.
  2-Oxoglutaramate <=> 2-Oxoglutarate. 2-Oxoglutaramate + H2O <=> 2-Oxoglutarate + Ammonia (R00269, EC 3.5.1.3). Catalysed by omega-amidase: BN843_20670.
  L-Glutamate <=> D-Glutamate (R00260, EC 5.1.1.3). Catalysed by glutamate racemase: BN843_10540.
  2-Oxoglutarate <=> L-Glutamate. 2 L-Glutamate + NADP+ <=> L-Glutamine + 2-Oxoglutarate + NADPH + H+ (R00114, EC 1.4.1.13). Catalysed by glutamate synthase (NADPH) large chain: BN843_4540; glutamate synthase (NADPH) small chain: BN843_4550.
  L-Glutamate <=> (S)-1-Pyrroline-5-carboxylate. (S)-1-Pyrroline-5-carboxylate + NAD+ + 2 H2O <=> L-Glutamate + NADH + H+ (R00707, EC 1.2.1.88). Catalysed by 1-pyrroline-5-carboxylate dehydrogenase: BN843_25910.
  2-Oxoglutarate <=> L-Glutamate. L-Glutamate + NAD+ + H2O <=> 2-Oxoglutarate + Ammonia + NADH + H+ (R00243, EC 1.4.1.2). Catalysed by glutamate dehydrogenase: BN843_8630.
  L-erythro-4-Hydroxyglutamate <=> L-1-Pyrroline-3-hydroxy-5-carboxylate. L-1-Pyrroline-3-hydroxy-5-carboxylate + NAD+ + 2 H2O <=> L-erythro-4-Hydroxyglutamate + NADH + H+ (R04444, EC 1.2.1.88). Catalysed by 1-pyrroline-5-carboxylate dehydrogenase: BN843_25910.
  L-erythro-4-Hydroxyglutamate <=> L-1-Pyrroline-3-hydroxy-5-carboxylate. L-1-Pyrroline-3-hydroxy-5-carboxylate + NADP+ + 2 H2O <=> L-erythro-4-Hydroxyglutamate + NADPH + H+ (R04445, EC 1.2.1.88). Catalysed by 1-pyrroline-5-carboxylate dehydrogenase: BN843_25910.
  L-erythro-4-Hydroxyglutamate <=> L-4-Hydroxyglutamate semialdehyde. L-erythro-4-Hydroxyglutamate + NADH + H+ <=> L-4-Hydroxyglutamate semialdehyde + NAD+ + H2O (R05051, EC 1.2.1.88). Catalysed by 1-pyrroline-5-carboxylate dehydrogenase: BN843_25910.
  (4R)-4-Hydroxy-2-oxoglutarate <=> L-erythro-4-Hydroxyglutamate. D-Aspartate + (4R)-4-Hydroxy-2-oxoglutarate <=> Oxaloacetate + L-erythro-4-Hydroxyglutamate (R05053, EC 2.6.1.21). Catalysed by D-alanine transaminase: BN843_17530.
  Pyridoxine <=> Pyridoxine phosphate. ATP + Pyridoxine <=> ADP + Pyridoxine phosphate (R01909, EC 2.7.1.35). Catalysed by pyridoxine kinase: BN843_5730.
  Glycine <=> L-2-Amino-3-oxobutanoic acid. Acetyl-CoA + Glycine <=> CoA + L-2-Amino-3-oxobutanoic acid (R00371, EC 2.3.1.29). Catalysed by glycine C-acetyltransferase: BN843_5430.
  Glycine <=> L-Threonine. L-Threonine <=> Glycine + Acetaldehyde (R00751, EC 4.1.2.48). Catalysed by threonine aldolase: BN843_12320.
  Ammonia <=> Carbamoyl phosphate. ATP + Ammonia + HCO3- <=> ADP + Carbamoyl phosphate + H2O (R00150, EC 2.7.2.2). Catalysed by carbamate kinase: BN843_10740, BN843_26700, BN843_430.
  Acetate <=> Acetyl adenylate. ATP + Acetate <=> Diphosphate + Acetyl adenylate (R00316, EC 6.2.1.1). Catalysed by acetyl-CoA synthetase: BN843_17360, BN843_26440.
  Acetyl adenylate <=> Acetyl-CoA. Acetyl adenylate + CoA <=> AMP + Acetyl-CoA (R00236, EC 6.2.1.1). Catalysed by acetyl-CoA synthetase: BN843_17360, BN843_26440.
  Acetaldehyde <=> Acetate. Acetaldehyde + NAD+ + H2O <=> Acetate + NADH + H+ (R00710, EC 1.2.1.3). Catalysed by aldehyde dehydrogenase (NAD+): BN843_1730, BN843_21590.
  (S)-Lactate <=> Lactoyl-CoA. Lactoyl-CoA + Propanoate <=> (S)-Lactate + Propanoyl-CoA (R01449, EC 2.8.3.1). Catalysed by propionate CoA-transferase: BN843_2330.
  (R)-Lactate <=> Methylglyoxal. (R)-Lactate <=> Methylglyoxal + H2O (R09796, EC 4.2.1.130). Catalysed by D-lactate dehydratase / protein deglycase: BN843_5440.
  Pyruvate <=> Acetyl phosphate. Pyruvate + Orthophosphate + Oxygen <=> Acetyl phosphate + Hydrogen peroxide + CO2 (R00207, EC 1.2.3.3). Catalysed by pyruvate oxidase: BN843_25740.
  Acetyl phosphate <=> Acetate. Acetyl phosphate + H2O <=> Acetate + Orthophosphate (R00317, EC 3.6.1.7). Catalysed by acylphosphatase: BN843_13180.
  Pyruvate <=> Acetyl-CoA. Acetyl-CoA + Formate <=> CoA + Pyruvate (R00212, EC 2.3.1.54). Catalysed by formate C-acetyltransferase: BN843_2240.
  Pyruvate <=> (S)-Lactate. (S)-Lactate + NAD+ <=> Pyruvate + NADH + H+ (R00703, EC 1.1.1.27). Catalysed by L-lactate dehydrogenase: BN843_2390, BN843_26380.
  Pyruvate <=> (R)-Lactate. (R)-Lactate + NAD+ <=> Pyruvate + NADH + H+ (R00704, EC 1.1.1.28). Catalysed by D-lactate dehydrogenase: BN843_25600, BN843_25960.
  Pyruvate <=> L-Cysteine. L-Cysteine + H2O <=> Hydrogen sulfide + Pyruvate + Ammonia (R00782, EC 4.4.1.1, 4.4.1.13). Catalysed by cysteine-S-conjugate beta-lyase: BN843_3640; cystathionine gamma-lyase / homocysteine desulfhydrase: BN843_4430.
  L-Cystine <=> Thiocysteine. L-Cystine + H2O <=> Pyruvate + Ammonia + Thiocysteine (R02408, EC 4.4.1.1, 4.4.1.13). Catalysed by cysteine-S-conjugate beta-lyase: BN843_3640; cystathionine gamma-lyase / homocysteine desulfhydrase: BN843_4430.
  Pyruvate <=> D-Alanine. D-Alanine + 2-Oxoglutarate <=> Pyruvate + D-Glutamate (R01148, EC 2.6.1.21). Catalysed by D-alanine transaminase: BN843_17530.
  D-Alanine <=> O-D-Alanyl-poly(ribitol phosphate). ATP + D-Alanine + Poly(ribitol phosphate) <=> AMP + Diphosphate + O-D-Alanyl-poly(ribitol phosphate) (R02718, EC 6.1.1.13). Catalysed by D-alanine--poly(phosphoribitol) ligase subunit 1: BN843_8370; D-alanine--poly(phosphoribitol) ligase subunit 2: BN843_8390.
  Pyruvate <=> D-Alanine. D-Amino acid + Pyruvate <=> 2-Oxo acid + D-Alanine (R01344, EC 2.6.1.21). Catalysed by D-alanine transaminase: BN843_17530.
  L-Cysteine + [Enzyme]-cysteine <=> [Enzyme]-S-sulfanylcysteine. [Enzyme]-cysteine + L-Cysteine <=> [Enzyme]-S-sulfanylcysteine + L-Alanine (R07460, EC 2.8.1.7). Catalysed by cysteine desulfurase: BN843_16240, BN843_17190.
  Phosphoenolpyruvate <=> Pyruvate. Nucleoside triphosphate + Pyruvate <=> NDP + Phosphoenolpyruvate (R02320, EC 2.7.1.40). Catalysed by pyruvate kinase: BN843_17010.
  Glyoxylate <=> Glycolate. Glycolate + NAD+ <=> Glyoxylate + NADH + H+ (R00717, EC 1.1.1.26). Catalysed by glyoxylate reductase: BN843_8350.
  2-Oxoglutarate <=> Succinyl-CoA. 2-Oxoglutarate + CoA + NAD+ <=> Succinyl-CoA + CO2 + NADH + H+ (R08549, EC 1.2.1.105). Catalysed by 2-oxoglutarate dehydrogenase E1 component: BN843_13290; dihydrolipoyl dehydrogenase: BN843_10010, BN843_15240; 2-oxoglutarate dehydrogenase E2 component (dihydrolipoamide succinyltransferase): BN843_13280.
  D-Glutamate <=> D-Glutamine. D-Glutamine + H2O <=> D-Glutamate + Ammonia (R01579, EC 3.5.1.2). Catalysed by phosphoribosylformylglycinamidine synthase subunit PurQ / glutaminase: BN843_9740.
  2-Hydroxy-6-oxoocta-2,4,7-trienoate <=> 3-Vinylcatechol. 3-Vinylcatechol + Oxygen <=> 2-Hydroxy-6-oxoocta-2,4,7-trienoate (R05404, EC 1.13.11.2). Catalysed by catechol 2,3-dioxygenase: BN843_11010, BN843_25580.
  (S)-Methylmalonate semialdehyde <=> Methylmalonate. (S)-Methylmalonate semialdehyde + NAD+ + H2O <=> Methylmalonate + NADH + H+ (R03869, EC 1.2.1.3). Catalysed by aldehyde dehydrogenase (NAD+): BN843_1730, BN843_21590.
